Drug metabolism - cytochrome P450 in Limosilactobacillus reuteri
Subsystem of Lactobacillus reuteri strain TMW1.656 (Tjmoutinho/Lactobacillus), a genome-scale metabolic model of Limosilactobacillus reuteri. It holds 3 reactions and 6 genes.
The model file names no subsystems; reactions are grouped by the subsystem or pathway that their identifiers have in BiGG, VMH, KEGG or MetaCyc, so a group may be only a fragment of its pathway.

- NAD + 4-Hydroxy-5-phenyltetrahydro-1,3-oxazin-2-one ⇌ NADH + H+ + 5-Phenyl-1,3-oxazinane-2,4-dione in the cytosol. 4-hydroxy-5-phenyltetrahydro-1,3-oxazin-2-one:NAD+ oxidoreductase (EC 1.1.1.1), encoded by 1598__SBML_DOT[SBML_DOT__peg_._1360 or 1598__SBML_DOT[SBML_DOT__peg_._137 or 1598__SBML_DOT[SBML_DOT__peg_._138 or 1598__SBML_DOT[SBML_DOT__peg_._1403 or 1598__SBML_DOT[SBML_DOT__peg_._1404 or 1598__SBML_DOT[SBML_DOT__peg_._1465.
- NADH + H+ + Aldophosphamide ⇌ NAD + Alcophosphamide in the cytosol. alcophosphamide:NAD+ oxidoreductase (EC 1.1.1.1), encoded by 1598__SBML_DOT[SBML_DOT__peg_._1360 or 1598__SBML_DOT[SBML_DOT__peg_._137 or 1598__SBML_DOT[SBML_DOT__peg_._138 or 1598__SBML_DOT[SBML_DOT__peg_._1403 or 1598__SBML_DOT[SBML_DOT__peg_._1404 or 1598__SBML_DOT[SBML_DOT__peg_._1465.
- NAD + 2-Phenyl-1,3-propanediol monocarbamate ⇌ NADH + H+ + 3-Carbamoyl-2-phenylpropionaldehyde in the cytosol. 2-phenyl-1,3-propanediol monocarbamate:NAD+ oxidoreductase (EC 1.1.1.1), encoded by 1598__SBML_DOT[SBML_DOT__peg_._1360 or 1598__SBML_DOT[SBML_DOT__peg_._137 or 1598__SBML_DOT[SBML_DOT__peg_._138 or 1598__SBML_DOT[SBML_DOT__peg_._1403 or 1598__SBML_DOT[SBML_DOT__peg_._1404 or 1598__SBML_DOT[SBML_DOT__peg_._1465.